Cardiolipin Biosynthesis CL(18:0/18:1(9Z)/22:6(4Z,7Z,10Z,13Z,16Z,19Z)/22:6(4Z,7Z,10Z,13Z,16Z,19Z)) (SMP0093673, PW094694)

Organism: Rattus norvegicus
Category: Metabolite Pathway / Metabolic

Reactions
1. NADH + Dihydroxyacetone phosphate + Hydrogen Ion => NAD + Glycerol 3-phosphate; catalyst: Glycerol-3-phosphate dehydrogenase [NAD(+)], cytoplasmic (Gpd1l)
2. Stearoyl-CoA + Glycerol 3-phosphate => Coenzyme A + LPA(18:0/0:0); catalyst: Glycerol-3-phosphate acyltransferase 2, mitochondrial (Gpat2)
3. LPA(18:0/0:0) + Oleoyl-CoA => Coenzyme A + PA(18:0/18:1(9Z)); catalyst: 1-acylglycerol-3-phosphate O-acyltransferase 1
4. Transport: PA(18:0/18:1(9Z)) [Mitochondrial Outer Membrane] => PA(18:0/18:1(9Z)) [Mitochondrial Inner Membrane]
5. Cytidine triphosphate + PA(18:0/18:1(9Z)) => CDP-DG(18:0/18:1(9Z)) + Pyrophosphate; catalyst: Phosphatidate cytidylyltransferase (Cds2); EC 2.7.7.41
6. CDP-DG(18:0/18:1(9Z)) + Glycerol 3-phosphate => Cytidine monophosphate + PGP(18:0/18:1(9Z)); catalyst: CDP-diacylglycerol--glycerol-3-phosphate 3-phosphatidyltransferase (Pgs1); EC 2.7.8.5
7. Water + PGP(18:0/18:1(9Z)) => PG(18:0/18:1(9Z)) + Phosphate; catalyst: Phosphatidylglycerophosphatase and protein-tyrosine phosphatase 1 (Ptpmt1)
8. PG(18:0/18:1(9Z)) + CDP-DG(22:6(4Z,7Z,10Z,13Z,16Z,19Z)/22:6(4Z,7Z,10Z,13Z,16Z,19Z)) => Cytidine monophosphate + CL(18:0/18:1(9Z)/22:6(4Z,7Z,10Z,13Z,16Z,19Z)/22:6(4Z,7Z,10Z,13Z,16Z,19Z)); catalyst: Cardiolipin synthase (CMP-forming) (Crls1)

Linked pathways
Glycolysis via Dihydroxyacetone phosphate

Proteins
Phosphatidate cytidylyltransferase (Cds2, G3V8W2); Phosphatidylglycerophosphatase and protein-tyrosine phosphatase 1 (Ptpmt1, G3V7B6); CDP-diacylglycerol--glycerol-3-phosphate 3-phosphatidyltransferase (Pgs1, D4A5W8); Cardiolipin synthase (CMP-forming) (Crls1, Q5U2V5); Glycerol-3-phosphate dehydrogenase [NAD(+)] (Gpd1l, D3ZAP9); Glycerol-3-phosphate acyltransferase 2, mitochondrial (Gpat2, D3ZI76); 1-acylglycerol-3-phosphate O-acyltransferase 1

Metabolites
CDP-DG(18:0/18:1(9Z)); CDP-DG(22:6(4Z,7Z,10Z,13Z,16Z,19Z)/22:6(4Z,7Z,10Z,13Z,16Z,19Z)); CL(18:0/18:1(9Z)/22:6(4Z,7Z,10Z,13Z,16Z,19Z)/22:6(4Z,7Z,10Z,13Z,16Z,19Z)); Coenzyme A; Cytidine monophosphate; Cytidine triphosphate; Dihydroxyacetone phosphate; Glycerol 3-phosphate; Hydrogen Ion; LPA(18:0/0:0); NAD; NADH; Oleoyl-CoA; PA(18:0/18:1(9Z)); PG(18:0/18:1(9Z)); PGP(18:0/18:1(9Z)); Phosphate; Pyrophosphate; Stearoyl-CoA; Water

Summary
Cardiolipin (CL) is an important component of the inner mitochondrial membrane where it constitutes about 20% of the total lipid composition. It is essential for the optimal function of numerous enzymes that are involved in mitochondrial energy metabolism (Wikipedia). Cardiolipin biosynthesis occurs mainly in the mitochondria, but there also exists an alternative synthesis route for CDP-diacylglycerol that takes place in the endoplasmic reticulum. This second route may supplement this pathway. All membrane-localized enzymes are coloured dark green in the image. First, dihydroxyacetone phosphate (or glycerone phosphate) from glycolysis is used by the cytosolic enzyme glycerol-3-phosphate dehydrogenase [NAD(+)] to synthesize sn-glycerol 3-phosphate. Second, the mitochondrial outer membrane enzyme glycerol-3-phosphate acyltransferase esterifies an acyl-group to the sn-1 position of sn-glycerol 3-phosphate to form 1-acyl-sn-glycerol 3-phosphate (lysophosphatidic acid or LPA). Third, the enzyme 1-acyl-sn-glycerol-3-phosphate acyltransferase converts LPA into phosphatidic acid (PA or 1,2-diacyl-sn-glycerol 3-phosphate) by esterifying an acyl-group to the sn-2 position of the glycerol backbone. PA is then transferred to the inner mitochondrial membrane to continue cardiolipin synthesis. Fourth, magnesium-dependent phosphatidate cytidylyltransferase catalyzes the conversion of PA into CDP-diacylglycerol. Fifth, CDP-diacylglycerol--glycerol-3-phosphate 3-phosphatidyltransferase synthesizes phosphatidylglycerophosphate (PGP). Sixth, phosphatidylglycerophosphatase and protein-tyrosine phosphatase dephosphorylates PGP to form phosphatidylglycerol (PG). Last, cardiolipin synthase catalyzes the synthesis of cardiolipin by transferring a phosphatidyl group from a second CDP-diacylglycerol to PG. It requires a divalent metal cation cofactor.

References
PMID 15057822, PMID 22673903, PMID 15489334, PMID 15632090